Cardiolipin Biosynthesis CL(i-12:0/14:0/a-21:0/i-22:0) (SMP0675948)

Organism: Rattus norvegicus
Category: Metabolite Pathway / Metabolic
Propagated by homology from SMP0231118

Summary
Cardiolipin (CL) is an important component of the inner mitochondrial membrane where it constitutes about 20% of the total lipid composition. It is essential for the optimal function of numerous enzymes that are involved in mitochondrial energy metabolism (Wikipedia). Cardiolipin biosynthesis occurs mainly in the mitochondria, but there also exists an alternative synthesis route for CDP-diacylglycerol that takes place in the endoplasmic reticulum. This second route may supplement this pathway. All membrane-localized enzymes are coloured dark green in the image. First, dihydroxyacetone phosphate (or glycerone phosphate) from glycolysis is used by the cytosolic enzyme glycerol-3-phosphate dehydrogenase [NAD(+)] to synthesize sn-glycerol 3-phosphate. Second, the mitochondrial outer membrane enzyme glycerol-3-phosphate acyltransferase esterifies an acyl-group to the sn-1 position of sn-glycerol 3-phosphate to form 1-acyl-sn-glycerol 3-phosphate (lysophosphatidic acid or LPA). Third, the enzyme 1-acyl-sn-glycerol-3-phosphate acyltransferase converts LPA into phosphatidic acid (PA or 1,2-diacyl-sn-glycerol 3-phosphate) by esterifying an acyl-group to the sn-2 position of the glycerol backbone. PA is then transferred to the inner mitochondrial membrane to continue cardiolipin synthesis. Fourth, magnesium-dependent phosphatidate cytidylyltransferase catalyzes the conversion of PA into CDP-diacylglycerol. Fifth, CDP-diacylglycerol--glycerol-3-phosphate 3-phosphatidyltransferase synthesizes phosphatidylglycerophosphate (PGP). Sixth, phosphatidylglycerophosphatase and protein-tyrosine phosphatase dephosphorylates PGP to form phosphatidylglycerol (PG). Last, cardiolipin synthase catalyzes the synthesis of cardiolipin by transferring a phosphatidyl group from a second CDP-diacylglycerol to PG. It requires a divalent metal cation cofactor.

References
PMID 15057822, PMID 22673903, PMID 15489334, PMID 15632090